Organism: Paraprevotella clara YIT 11840
Category: Metabolite Pathway / Metabolic
Propagated by homology from SMP0001761

Summary
Phospholipids are membrane components in E. coli. The major phospholipids of E. coli are phosphatidylethanolamine, phosphatidylglycerol, and cardiolipin. All phospholipids contain sn-glycerol-3-phosphate esterified with fatty acids at the sn-1 and sn-2 positions. The reaction starts from a glycerone phosphate (dihydroxyacetone phosphate) produced in glycolysis. The glycerone phosphate is transformed into an sn-glycerol 3-phosphate (glycerol 3 phosphate) by NADPH-driven glycerol-3-phosphate dehydrogenase. sn-Glycerol 3-phosphate is transformed to a 1-acyl-sn-glycerol 3-phosphate (lysophosphatidic acid). This can be achieved by an sn-glycerol-3-phosphate acyltransferase that interacts either with a long-chain acyl-CoA or with an acyl-[acp]. The 1-acyl-sn-glycerol 3-phosphate is transformed into a 1,2-diacyl-sn-glycerol 3-phosphate (phosphatidic acid) through a 1-acylglycerol-3-phosphate O-acyltransferase. This compound is then converted into a CPD-diacylglycerol through a CTP phosphatidate cytididyltransferase. CPD-diacylglycerol can be transformed either into an L-1-phosphatidylserine or an L-1-phosphatidylglycerol-phosphate through a phosphatidylserine synthase or a phosphatidylglycerophosphate synthase, respectively. The L-1-phosphatidylserine transforms into L-1-phosphatidylethanolamine through a phosphatidylserine decarboxylase. On the other hand, L-1-phosphatidylglycerol-phosphate gets transformed into an L-1-phosphatidyl-glycerol through a phosphatidylglycerophosphatase. These 2 products combine to produce a cardiolipin and an ethanolamine. The L-1 phosphatidyl-glycerol can also interact with cardiolipin synthase resulting in a glycerol and a cardiolipin.

Pathway: Phospholipid Biosynthesis CL(10:0/12:0/10:0/12:0) (SMP0552212)